One subsystem of Lactobacillus kefiri DSM 20587 = JCM 5818 (Tjmoutinho/Lactobacillus), a genome-scale metabolic model of Lentilactobacillus kefiri DSM 20587 = JCM 5818: 3 reactions and 2 genes.
The model file names no subsystems; reactions are grouped by the subsystem or pathway that their identifiers have in BiGG, VMH, KEGG or MetaCyc, so a group may be only a fragment of its pathway.

- H2O + NADP + 5-(2'-Formylethyl)-4,6-dihydroxypicolinate <=> NADPH + 2 H+ + 5-(2'-Carboxyethyl)-4,6-dihydroxypicolinate in the cytosol. rxn03366 (EC 1.2.1.-), encoded by 1423764_._5_._peg_._1751.
- H2O + NAD + 5-(2'-Formylethyl)-4,6-dihydroxypicolinate <=> NADH + 2 H+ + 5-(2'-Carboxyethyl)-4,6-dihydroxypicolinate in the cytosol. rxn03365 (EC 1.2.1.-), encoded by 1423764_._5_._peg_._1751.
- H2O + Indole-3-acetamide => NH3 + Indoleacetate in the cytosol. Indole-3-acetamide amidohydrolase (EC 3.5.1.4), encoded by 1423764_._5_._peg_._881.

Genes: 1423764_._5_._peg_._1751, 1423764_._5_._peg_._881

Subsystem: Tryptophan metabolism